De Novo Triacylglycerol Biosynthesis TG(18:1(11Z)/20:3(5Z,8Z,11Z)/18:3(6Z,9Z,12Z)) (SMP0021874, PW022749)

Organism: Homo sapiens
Category: Metabolite Pathway / Metabolic

Summary
A triglyceride (TG, triacylglycerol, TAG, or triacylglyceride) is an ester derived from glycerol and three fatty acids. Triglycerides are the main constituents of body fat in humans and other animals, as well as vegetable fat. They are also present in the blood to enable the bidirectional transference of adipose fat and blood glucose from the liver, and are a major component of human skin oils. (Wikipedia) De novo biosynthesis of triglycerides is also known as the phosphatidic acid pathway, and it is mainly associated with the liver and adipose tissue. All membrane-localized enzymes are coloured dark green in the image. First, dihydroxyacetone phosphate (or glycerone phosphate) from glycolysis is used by the cytosolic enzyme glycerol-3-phosphate dehydrogenase [NAD(+)] to synthesize sn-glycerol 3-phosphate. Second, the mitochondrial outer membrane enzyme glycerol-3-phosphate acyltransferase esterifies an acyl-group to the sn-1 position of sn-glycerol 3-phosphate to form 1-acyl-sn-glycerol 3-phosphate (lysophosphatidic acid or LPA). The next three steps are localized to the endoplasmic reticulum membrane. The enzyme 1-acyl-sn-glycerol-3-phosphate acyltransferase converts LPA into phosphatidic acid (1,2-diacyl-sn-glycerol 3-phosphate) by esterifying an acyl-group to the sn-2 position of the glycerol backbone. Next, magnesium-dependent phosphatidate phosphatase catalyzes the conversion of phosphatidic acid into diacylglycerol. Last, the enzyme diacylglycerol O-acyltransferase synthesizes triacylglycerol from diacylglycerol and a fatty acyl-CoA.

Proteins
Glycerol-3-phosphate acyltransferase 1, mitochondrial (GPAM, Q9HCL2); Glycerol-3-phosphate dehydrogenase [NAD(+)], cytoplasmic (GPD1, P21695); 1-acyl-sn-glycerol-3-phosphate acyltransferase alpha (AGPAT1, Q99943); Diacylglycerol O-acyltransferase 1 (DGAT1, O75907); Phosphatidate phosphatase LPIN1 (LPIN1, Q14693)

Metabolites
Coenzyme A; DG(18:1(11Z)/20:3(5Z,8Z,11Z)/0:0); Dihydroxyacetone phosphate; Glycerol 3-phosphate; Hydrogen Ion; LPA(18:1(11Z)/0:0); Meadoyl-CoA; NAD; NADH; PA(18:1(11Z)/20:3(5Z,8Z,11Z)); Phosphate; TG(18:1(11Z)/20:3(5Z,8Z,11Z)/18:3(6Z,9Z,12Z)); Water; cis-Vaccenoyl-CoA; gamma-Linolenoyl-CoA

Steps
1. NADH + Dihydroxyacetone phosphate + Hydrogen Ion => NAD + Glycerol 3-phosphate; catalyst: Glycerol-3-phosphate dehydrogenase [NAD(+)], cytoplasmic (GPD1)
2. Glycerol 3-phosphate + cis-Vaccenoyl-CoA => Coenzyme A + LPA(18:1(11Z)/0:0); catalyst: Glycerol-3-phosphate acyltransferase 1, mitochondrial (GPAM)
3. Meadoyl-CoA + LPA(18:1(11Z)/0:0) => Coenzyme A + PA(18:1(11Z)/20:3(5Z,8Z,11Z)); catalyst: 1-acyl-sn-glycerol-3-phosphate acyltransferase alpha (AGPAT1)
4. Water + PA(18:1(11Z)/20:3(5Z,8Z,11Z)) => DG(18:1(11Z)/20:3(5Z,8Z,11Z)/0:0) + Phosphate; catalyst: Phosphatidate phosphatase LPIN1 (LPIN1)
5. gamma-Linolenoyl-CoA + DG(18:1(11Z)/20:3(5Z,8Z,11Z)/0:0) => Coenzyme A + TG(18:1(11Z)/20:3(5Z,8Z,11Z)/18:3(6Z,9Z,12Z)); catalyst: Diacylglycerol O-acyltransferase 1 (DGAT1)

Linked pathways
Glycolysis via Dihydroxyacetone phosphate

References
PMID 18238778, PMID 21873652, PMID 16214399, PMID 8944226, PMID 24549054, PMID 7772607, PMID 14702039, PMID 17974005